Automatically generated model for Zebrafish-Skin-het - Zebrafish-Skin-het (SimonLammmm/ad-pd-retinoid): Aminosugar metabolism
Organism: an organism or community that the file does not name
4 reactions.
The model file names no subsystems; reactions are grouped by the subsystem or pathway that their identifiers have in BiGG, VMH, KEGG or MetaCyc, so a group may be only a fragment of its pathway.

- 2 H2O + Chtn c => 3 N-Acetyl-D-glucosamine in the extracellular space. [1,4-(N-Acetyl-beta-D-glucosaminyl)]n glycanohydrolase [extracellular] (EC 3.2.1.14), no gene assigned.
- N-Acetyl-D-glucosamine <=> N-Acetyl-D-mannosamine in the cytoplasm. N-acetyl-D-glucosamine 2-epimerase [cytosol] (EC 5.1.3.8), no gene assigned.
- Phosphate + N-Acetylneuraminate <=> H2O + Phosphoenolpyruvate + N-Acetyl-D-mannosamine in the cytoplasm. phosphoenolpyruvate:N-acetyl-D-mannosamine C-(1-carboxyvinyl)transferase (phosphate-hydrolysing, 2-carboxy-2-oxoethyl-forming) [cytosol] (EC 2.5.1.56), no gene assigned.
- ATP + D-Glucosamine => ADP + D-Glucosamine 6-phosphate in the cytoplasm. ATP:D-glucosamine 6-phosphotransferase [mitochondrial outer membrane] (EC 2.7.1.1), no gene assigned.